Glycine, serine and threonine metabolism in an organism or community that the file does not name
Subsystem of NP_bin_67_pep (JianfengLiu1/Biohydrogen_GEMs_iMeta), a genome-scale metabolic model of an organism or community that the file does not name. It holds 3 reactions and 2 genes.
The model file names no subsystems; reactions are grouped by the subsystem or pathway that their identifiers have in BiGG, VMH, KEGG or MetaCyc, so a group may be only a fragment of its pathway.

1. ALAS
   Glycine + H+ + Succinyl-CoA <=> 5-Amino-4-oxopentanoate + CO2 + CoA  (cytosol)

2. CHOLD3
   Choline + NADP+ => Betaine aldehyde + H+ + NADPH  (cytosol)
   Genes: NP_bin_67_GM001132

3. Glycine-cleavage complex (GCCa), EC 1.4.4.2
   Glycine + H+ + Lipoylprotein S2X => S Aminomethyldihydrolipoylprotein CH6NS2X + CO2  (cytosol)
   Genes: NP_bin_67_GM000801
   KEGG R03425; MetaNetX MNXR100067